Reactions with no subsystem in Acinetobacter baumannii (strain SDF) (part 1 of 4)
Subsystem of Path2Models BMID000000140661, a genome-scale metabolic model of Acinetobacter baumannii (strain SDF). It holds 588 reactions and 358 genes.

reaction | equation | compartment | EC | gene rule | PMID
methanol:hydrogen-peroxide oxidoreductase | 2 H2O + formaldehyde <=> methanol + hydrogen peroxide | intracellular | 1.11.1.21, 1.11.1.6, 1.11.1.7 | ABSDF3530 or p3ABSDF0025 | -
MNXR21513_i | H(+) + a pimelyl-[acp] + methanol <=> a pimelyl-[acp] methyl ester + H2O | intracellular | 3.1.1.85 | - | -
MNXR21512_i | H(+) + an enoylpimelyl-[acp] methyl ester + NADPH <=> a pimelyl-[acp] methyl ester + NADP(+) | intracellular | 1.3.1.10 | - | -
RXN-7712 | 2-oxoglutarate + CO(2) + NADPH <=> D-threo-isocitrate(3-) + NADP(+) | intracellular | - | MetaCyc_GCL9_3210_MONOMER | -
MNXR3069_i | D-threo-isocitrate(3-) + NADP(+) <=> CO(2) + 2-oxoglutarate + NADPH | intracellular | 1.1.1.42 | MetaCyc_GCL9_3210_MONOMER | -
2-Oxoglutarate dehydrogenase complex | CoA + 2-oxoglutarate + NAD(+) <=> NADH(2-) + CO(2) + succinyl-CoA(5-) | intracellular | 1.2.1.52, 1.2.4.2, 1.8.1.4, 2.3.1.61 | ABSDF0493 or ABSDF0775 or ABSDF0776 or ABSDF0777 | -
pyruvate:NAD+ 2-oxidoreductase (CoA-acetylating) | CoA + pyruvate + NAD(+) <=> NADH(2-) + CO(2) + acetyl-CoA(4-) | intracellular | 1.2.1.-, 1.2.1.51, 1.2.4.1, 1.8.1.4, 2.3.1.12 | ABSDF0493 or ABSDF0777 or ABSDF3462 or ABSDF3463 | -
Acetyl-CoA:carbon-dioxide ligase (ADP-forming) | acetyl-CoA(4-) + Carboxybiotin-carboxyl-carrier protein <=> malonyl-CoA(5-) + Holo-[carboxylase] | intracellular | 6.4.1.2 | ABSDF0574 or ABSDF2189 or ABSDF2190 or ABSDF2901 or ABSDF2255 | -
biotin-carboxyl-carrier-protein:carbon-dioxide ligase (ADP-forming) | ATP + bicarbonate + Holo-[carboxylase] <=> Carboxybiotin-carboxyl-carrier protein + ADP + phosphate | intracellular | 6.3.4.14 | ABSDF2190 or ABSDF2255 or ABSDF0574 or ABSDF2189 or ABSDF2901 | -
MNXR22775_i | CoA + N4-acetyl-N4-hydroxy-1-aminopropane <=> N4-hydroxy-1-aminopropane + acetyl-CoA(4-) | intracellular | - | - | -
MNXR22774_i | propane-1,3-diamine + dioxygen + NADPH <=> N4-hydroxy-1-aminopropane + H2O + NADP(+) | intracellular | - | - | -
MNXR22677_i | H(+) + N-acetyl-L-2-aminoadipate 6-phosphate + NADPH <=> N-acetyl-L-2-aminoadipate semialdehyde + NADP(+) + phosphate | intracellular | - | MetaCyc_GCL9_2878_MONOMER | -
MNXR64052_i | H(+) + a cis-delta7-3-oxo-C26:1-[acp] + NADPH <=> a cis-delta7-3-hydroxyC26:1-[acp] + NADP(+) | intracellular | 1.1.1.100 | MetaCyc_GCL9_881_MONOMER or MetaCyc_GCL9_3052_MONOMER | -
Ferredoxin:NADP+ oxidoreductase | H(+) + 2 reduced ferredoxin + NADP(+) <=> 2 oxidized ferredoxin + NADPH | intracellular | 1.18.1.2 | MetaCyc_GCL9_3077_MONOMER or MetaCyc_GCL9_3078_MONOMER | -
MNXR64065_i | H(+) + a cis,cis-delta15,27-3-oxo-C46:2-[acp] + NADPH <=> a cis,cis-delta15,27-3-hydroxyC46:2-[acp] + NADP(+) | intracellular | 1.1.1.100 | MetaCyc_GCL9_881_MONOMER or MetaCyc_GCL9_3052_MONOMER | -
MNXR23932_i | H(+) + a 3-oxo-stearoyl-[acp] + NADPH <=> a (R)-3-hydroxystearoyl-[acp] + NADP(+) | intracellular | 1.1.1.100 | MetaCyc_GCL9_881_MONOMER or MetaCyc_GCL9_3052_MONOMER | -
MNXR23933_i | a trans-octadec-2-enoyl-[acp] + H2O <=> a (R)-3-hydroxystearoyl-[acp] | intracellular | 4.2.1.59 | - | -
MNXR20356_i | H(+) + an oxidized flavodoxin + NADPH <=> a reduced flavodoxin + NADP(+) | intracellular | 1.18.1.2 | MetaCyc_GCL9_3077_MONOMER or MetaCyc_GCL9_3078_MONOMER | -
MNXR24363_i | H2O + dCTP(3-) + an oxidized flavodoxin <=> a reduced flavodoxin + CTP(3-) | intracellular | - | - | -
MNXR24364_i | H2O + an oxidized flavodoxin + dUTP(3-) <=> UTP (3-) + a reduced flavodoxin | intracellular | - | - | -
MNXR24366_i | H2O + dGTP(3-) + an oxidized flavodoxin <=> a reduced flavodoxin + GTP | intracellular | - | - | -
MNXR24365_i | H2O + dATP + an oxidized flavodoxin <=> ATP + a reduced flavodoxin | intracellular | - | - | -
MNXR24870_i | diphosphate(3-) + a uridylylated PII protein <=> a PII protein + UTP (3-) | intracellular | 2.7.7.59 | MetaCyc_GCL9_3116_MONOMER | -
MNXR19589_i | diphosphate(3-) + UDP-sugar <=> UTP (3-) + a sugar-1-phosphate | intracellular | 2.7.7.64 | - | -
MNXR14429_i | H(+) + 2 H(+) + UMP(2-) + 2 phosphate <=> UTP (3-) + 2 H2O | intracellular | 3.1.3.2, 3.6.1.29, 3.6.1.5 | - | -
MNXR63849_i | H(+) + diphosphate(3-) + CMP-N-acetyl-beta-neuraminate <=> CTP(3-) + N-acetylneuraminate | intracellular | 2.7.7.43 | - | -
MNXR62044_i | H2O + N-acetyl-alpha-D-mannosamine + phosphoenolpyruvate <=> phosphate + N-acetylneuraminate | intracellular | 2.5.1.56 | - | -
MNXR24844_i | ATP + a tRNA precursor + 2 CTP(3-) <=> 3 diphosphate(3-) + a tRNA containing a 3' CCA end | intracellular | 2.7.7.72 | MetaCyc_GCL9_2950_MONOMER | -
MNXR21418_i | a carboxy-adenylated small subunit of molybdopterin synthase + diphosphate(3-) <=> a small subunit of molybdopterin synthase + ATP | intracellular | 2.7.7.80 | - | -
MNXR63500_i | 2 a small subunit of molybdopterin synthase + molybdopterin(3-) <=> 2 a thiocarboxylated small subunit of molybdopterin synthase + precursor Z + H2O | intracellular | 2.8.1.12 | - | -
RXN-11362 | a carboxy-adenylated small subunit of molybdopterin synthase + an [L-cysteine desulfurase]-S-sulfanyl-L-cysteine <=> a thiocarboxylated small subunit of molybdopterin synthase + an L-cysteine desulfurase + AMP | intracellular | - | - | -
MNXR9544_i | diphosphate(3-) + precursor Z <=> GTP | intracellular | 4.1.99.18 | MetaCyc_GCL9_1687_MONOMER or MetaCyc_GCL9_3314_MONOMER | -
MNXR20176_i | a biotinylated [BCCP monomer] + diphosphate(3-) + AMP <=> a [biotin-carboxyl-carrier protein monomer] + ATP + biotin | intracellular | 6.3.4.15 | MetaCyc_GCL9_2323_MONOMER | -
MNXR49040_i | H(+) + biotin + 2 5'-deoxyadenosine + 2 L-methionine zwitterion + an unsulfurated sulfur acceptor <=> dethiobiotin(1-) + 2 S-adenosyl-L-methionine + S-sulfanyl-[acceptor] | intracellular | 2.8.1.6 | MetaCyc_GCL9_2930_MONOMER | -
MNXR24120_i | 2 H(+) + an epoxyqueuosine34 in tRNA + adenine + L-methionine zwitterion <=> a 7-aminomethyl-7-deazaguanosine34 in tRNA + S-adenosyl-L-methionine | intracellular | 2.4.99.17 | MetaCyc_GCL9_3511_MONOMER | -
MNXR63854_i | 7-ammoniomethyl-7-deazaguanine + a guanine34 in tRNA <=> a 7-aminomethyl-7-deazaguanosine34 in tRNA + guanine | intracellular | 2.4.2.29 | MetaCyc_GCL9_3686_MONOMER | -
MNXR62085_i | H(+) + queuine + a guanine34 in tRNA <=> guanine + queuosine at position 34 of a tRNA | intracellular | 2.4.2.29 | MetaCyc_GCL9_3686_MONOMER | -
MNXR49556_i | an epoxyqueuosine34 in tRNA <=> queuosine at position 34 of a tRNA | intracellular | - | - | -
MNXR24172_i | H2O + guanosine <=> aldehydo-D-ribose + guanine | intracellular | 3.2.2.1 | - | -
MNXR6175_i | H2O + uridine <=> uracil + aldehydo-D-ribose | intracellular | 3.2.2.3 | - | -
MNXR24137_i | uracil + an AP(apurinic or apyrimidinic) site created by glycosylic bond cleavage <=> a DNA with uracil | intracellular | 3.2.2.27 | MetaCyc_GCL9_3743_MONOMER | -
MNXR24277_i | S-adenosyl-L-homocysteine + a methylated ribosomal protein L11 <=> S-adenosyl-L-methionine + a non-methylated ribosomal protein L11 | intracellular | - | MetaCyc_GCL9_3469_MONOMER | -
MNXR63990_i | 2 5'-deoxyadenosine + 2 L-methionine zwitterion + a [lipoyl-carrier protein] N6-lipoyl-L-lysine <=> 2 S-adenosyl-L-methionine + a [lipoyl-carrier protein] N6-octanoyl-L-lysine + 2 hydrogen sulfide | intracellular | 2.8.1.8 | MetaCyc_GCL9_3258_MONOMER | -
MNXR63989_i | an octanoyl-[acp] + lipoylprotein <=> a [lipoyl-carrier protein] N6-octanoyl-L-lysine + holo-[acyl-carrier protein] | intracellular | 2.3.1.181 | MetaCyc_GCL9_3259_MONOMER | -
MNXR37480_i | a DsrEFH complex + a perthiol <=> [DsrEFH complex] persulfide + holo-[acyl-carrier protein] | intracellular | - | - | -
MNXR21810_i | a DsrEFH complex + [DsrC] persulfide <=> [DsrEFH complex] persulfide + a DsrC sulfur carrier protein | intracellular | - | - | -
MNXR37468_i | CoA + CO(2) + holo-[acyl-carrier protein] + 2-heptyl-4-quinolone <=> anthraniloyl-CoA(4-) + a 3-oxo-decanoyl-[acp] | intracellular | - | - | -
MNXR37882_i | CO(2) + a 3-oxo-decanoyl-[acp] + holo-[acyl-carrier protein] <=> an octanoyl-[acp] + a malonyl-[acp] | intracellular | 2.3.1.41 | - | -
MNXR23950_i | H(+) + NADH(2-) + a trans oct-2-enoyl-[acp] <=> an octanoyl-[acp] + NAD(+) | intracellular | 1.3.1.9 | MetaCyc_GCL9_3053_MONOMER | -
MNXR63794_i | H(+) + an octanoyl-[acp] + malonyl-CoA <=> CoA + CO(2) + a 3-oxo-decanoyl-[acp] | intracellular | 2.3.1.41 | MetaCyc_GCL9_1641_MONOMER or MetaCyc_GCL9_3050_MONOMER | -
MNXR23871_i | H(+) + NADPH + a 3-oxo-decanoyl-[acp] <=> NADP(+) + an (R)-3-hydroxydecanoyl-[acp] | intracellular | 1.1.1.100 | - | -
FABAUNSATDEHYDR-RXN | an (R)-3-hydroxydecanoyl-[acp] <=> a trans-Δ2-decenoyl-[acp] + H2O | intracellular | - | - | -
MNXR20342_i | H2O + a trans-Δ2-decenoyl-[acp] <=> an (R)-3-hydroxydecanoyl-[acp] | intracellular | 4.2.1.59 | - | -
MNXR23951_i | H(+) + NADH(2-) + a trans-Δ2-decenoyl-[acp] <=> a decanoyl-[acp] + NAD(+) | intracellular | 1.3.1.9 | MetaCyc_GCL9_3053_MONOMER | -
MNXR37883_i | CO(2) + a 3-oxo-dodecanoyl-[acp] + holo-[acyl-carrier protein] <=> a decanoyl-[acp] + a malonyl-[acp] | intracellular | 2.3.1.41 | - | -
MNXR63795_i | H(+) + a decanoyl-[acp] + malonyl-CoA <=> CoA + CO(2) + a 3-oxo-dodecanoyl-[acp] | intracellular | 2.3.1.41 | MetaCyc_GCL9_1641_MONOMER or MetaCyc_GCL9_3050_MONOMER | -
MNXR23874_i | H(+) + NADPH + a 3-oxo-dodecanoyl-[acp] <=> a (R)-3-hydroxydodecanoyl-[acp] + NADP(+) | intracellular | 1.1.1.100 | - | -
MNXR23875_i | H2O + a trans dodec-2-enoyl-[acp] <=> a (R)-3-hydroxydodecanoyl-[acp] | intracellular | 4.2.1.59 | - | -
MNXR64056_i | H(+) + a cis,cis-delta7,25-3-oxo-C44:2-[acp] + NADPH <=> a cis,cis-delta7,25-3-hydroxyC44:2-[acp] + NADP(+) | intracellular | 1.1.1.100 | MetaCyc_GCL9_881_MONOMER or MetaCyc_GCL9_3052_MONOMER | -
MNXR19616_i | H(+) + NADPH + a 3-oxoacyl-[acp] <=> NADP(+) + a (3R)-3-hydroxyacyl-[acyl-carrier protein] | intracellular | 1.1.1.100 | MetaCyc_GCL9_2037_MONOMER or MetaCyc_GCL9_881_MONOMER or MetaCyc_GCL9_3052_MONOMER | -
RXN-11766 | a 3-oxoacyl-[acp] + NADPH + H(+) <=> a (3R)-3-hydroxyacyl-[acyl-carrier protein] + NADP(+) | intracellular | - | MetaCyc_GCL9_2037_MONOMER | -
MNXR19611_i | H2O + a trans-2-enoyl-[acyl-carrier protein] <=> a (3R)-3-hydroxyacyl-[acyl-carrier protein] | intracellular | 4.2.1.59 | - | -
MNXR20969_i | H(+) + a 3-oxo-cis-Δ9-hexadecenoyl-[acp] + NADPH <=> a 3R-hydroxy cis Δ9-hexadecenoyl-[acp] + NADP(+) | intracellular | 1.1.1.100 | MetaCyc_GCL9_881_MONOMER or MetaCyc_GCL9_3052_MONOMER | -
MNXR20970_i | a 3R-hydroxy cis Δ9-hexadecenoyl-[acp] <=> a trans-Δ3-cis-Δ9-hexadecenoyl-[acp] + H2O | intracellular | 4.2.1.59 | - | -
MNXR20971_i | H(+) + a trans-Δ3-cis-Δ9-hexadecenoyl-[acp] + NADPH <=> NADP(+) + a palmitoleoyl-[acp] | intracellular | 1.3.1.10 | - | -
MNXR36778_i | a 3-oxo-cis-vaccenoyl-[acp] + CO(2) + holo-[acyl-carrier protein] <=> a palmitoleoyl-[acp] + a malonyl-[acp] | intracellular | 2.3.1.179 | - | -
MNXR37888_i | H2O + a palmitoleoyl-[acp] <=> H(+) + holo-[acyl-carrier protein] + palmitoleate | intracellular | 3.1.2.14 | - | -
MNXR36837_i | CO(2) + a 3-oxoacyl-[acp] + holo-[acyl-carrier protein] <=> a 2,3,4-saturated fatty acyl-[acp] + a malonyl-[acp] | intracellular | 2.3.1.41 | - | -
MNXR20330_i | H(+) + NADH(2-) + a trans-2-enoyl-[acyl-carrier protein] <=> a 2,3,4-saturated fatty acyl-[acp] + NAD(+) | intracellular | 1.3.1.9 | MetaCyc_GCL9_3053_MONOMER | -
MNXR20331_i | H(+) + a trans-2-enoyl-[acyl-carrier protein] + NADPH <=> NADP(+) + a 2,3,4-saturated fatty acyl-[acp] | intracellular | 1.3.1.10 | - | -
MNXR64059_i | H(+) + a cis,cis-delta19,37-3-oxo-C56:2-[acp] + NADPH <=> a cis,cis-delta19,37-3-hydroxy-C56:2-[acp] + NADP(+) | intracellular | 1.1.1.100 | MetaCyc_GCL9_881_MONOMER or MetaCyc_GCL9_3052_MONOMER | -
MNXR64011_i | H(+) + a cis,cis-delta13,31-3-oxo-C50:2-[acp] + NADPH <=> a cis,cis-delta13,31-3-hydroxy C50:2-[acp] + NADP(+) | intracellular | 1.1.1.100 | MetaCyc_GCL9_881_MONOMER or MetaCyc_GCL9_3052_MONOMER | -
MNXR64017_i | H(+) + a cis,cis-delta15,33-3-oxo-C52:2-[acp] + NADPH <=> a cis,cis-delta15,33-3-hydroxy C52:2-[acp] + NADP(+) | intracellular | 1.1.1.100 | MetaCyc_GCL9_881_MONOMER or MetaCyc_GCL9_3052_MONOMER | -
MNXR21508_i | H(+) + an enoylglutaryl-[acp] methyl ester + NADPH <=> a glutaryl-[acp] methyl ester + NADP(+) | intracellular | 1.3.1.10 | - | -
MNXR37413_i | a 3-oxo-pimelyl-[acp] methyl ester + CO(2) + holo-[acyl-carrier protein] <=> a glutaryl-[acp] methyl ester + a malonyl-[acp] | intracellular | 2.3.1.41 | - | -
MNXR62017_i | H(+) + holo-[acyl-carrier protein] + malonyl-CoA <=> CoA + a malonyl-[acp] | intracellular | 2.3.1.39 | MetaCyc_GCL9_3051_MONOMER | -
MNXR64034_i | a cis-delta11-C30:1-[acp] + a malonyl-[acp] <=> a cis-delta13-3-oxo-C32:1-[acp] + CO(2) + holo-[acyl-carrier protein] | intracellular | 2.3.1.41 | MetaCyc_GCL9_1641_MONOMER or MetaCyc_GCL9_3050_MONOMER | -
MNXR64039_i | H(+) + a cis-delta13-3-oxo-C32:1-[acp] + NADPH <=> a cis-delta13-3-hydroxyC32:1-[acp] + NADP(+) | intracellular | 1.1.1.100 | MetaCyc_GCL9_881_MONOMER or MetaCyc_GCL9_3052_MONOMER | -
MNXR64037_i | H(+) + a cis,cis-delta9,21-3-oxo-C40:2-[acp] + NADPH <=> a cis,cis-delta9,21-3-hydroxyC40:2-[acp] + NADP(+) | intracellular | 1.1.1.100 | MetaCyc_GCL9_881_MONOMER or MetaCyc_GCL9_3052_MONOMER | -
MNXR64086_i | H(+) + a cis-delta17-3-oxo-C36:1-[acp] + NADPH <=> a cis-delta17-3-hydroxyC36:1-[acp] + NADP(+) | intracellular | 1.1.1.100 | MetaCyc_GCL9_881_MONOMER or MetaCyc_GCL9_3052_MONOMER | -
MNXR64051_i | H(+) + a cis-delta15-3-oxo-C34:1-[acp] + NADPH <=> a cis-delta15-3-hydroxyC34:1-[acp] + NADP(+) | intracellular | 1.1.1.100 | MetaCyc_GCL9_881_MONOMER or MetaCyc_GCL9_3052_MONOMER | -
MNXR64043_i | H(+) + a cis-delta21-3-oxo-C40:1-[acp] + NADPH <=> a cis-delta21-3-hydroxyC40:1-[acp] + NADP(+) | intracellular | 1.1.1.100 | MetaCyc_GCL9_881_MONOMER or MetaCyc_GCL9_3052_MONOMER | -
MNXR23878_i | H(+) + NADPH + a 3-oxo-myristoyl-[acp] <=> NADP(+) + an (3R)-3-hydroxymyristoyl-[acp] | intracellular | 1.1.1.100 | MetaCyc_GCL9_881_MONOMER or MetaCyc_GCL9_3052_MONOMER | -
MNXR38095_i | UDP-N-acetyl-alpha-D-glucosamine(2-) + an (3R)-3-hydroxymyristoyl-[acp] <=> UDP-3-O-[(3R)-3-hydroxytetradecanoyl]-N-acetyl-alpha-D-glucosamine + holo-[acyl-carrier protein] | intracellular | 2.3.1.129 | MetaCyc_GCL9_3269_MONOMER | -
MNXR37201_i | holo-[acyl-carrier protein] + Kdo2-lipid A(6-) <=> (KDO)2-(lauroyl)-lipid IVA + a myristoyl-[acp] | intracellular | 2.3.1.- | - | -
MNXR37885_i | CO(2) + a 3-oxo-palmitoyl-[acp] + holo-[acyl-carrier protein] <=> a myristoyl-[acp] + a malonyl-[acp] | intracellular | 2.3.1.41 | - | -
MNXR63797_i | H(+) + a myristoyl-[acp] + malonyl-CoA <=> CoA + CO(2) + a 3-oxo-palmitoyl-[acp] | intracellular | 2.3.1.41 | MetaCyc_GCL9_1641_MONOMER or MetaCyc_GCL9_3050_MONOMER | -
MNXR23882_i | H(+) + NADPH + a 3-oxo-palmitoyl-[acp] <=> an (R)-3-hydroxypalmitoyl-[acp] + NADP(+) | intracellular | 1.1.1.100 | - | -
MNXR20008_i | H2O + a trans hexadecenoyl-[acp] <=> an (R)-3-hydroxypalmitoyl-[acp] | intracellular | 4.2.1.59 | - | -
MNXR21510_i | H(+) + a 3-oxo-pimelyl-[acp] methyl ester + NADPH <=> a 3R-hydroxypimelyl-[acp] methyl ester + NADP(+) | intracellular | 1.1.1.100 | MetaCyc_GCL9_881_MONOMER or MetaCyc_GCL9_3052_MONOMER | -
MNXR21511_i | a 3R-hydroxypimelyl-[acp] methyl ester <=> an enoylpimelyl-[acp] methyl ester + H2O | intracellular | 4.2.1.59 | - | -
MNXR64073_i | H(+) + a cis,cis-delta9,27-3-oxo-C46:2-[acp] + NADPH <=> a cis,cis-delta9,27-3-hydroxyC46:2-[acp] + NADP(+) | intracellular | 1.1.1.100 | MetaCyc_GCL9_881_MONOMER or MetaCyc_GCL9_3052_MONOMER | -
MNXR23888_i | H(+) + a 3-oxo-petroslinoyl-[acp] + NADPH <=> a (R)-3-hydroxypetroselinoyl-[acp] + NADP(+) | intracellular | 1.1.1.100 | MetaCyc_GCL9_881_MONOMER or MetaCyc_GCL9_3052_MONOMER | -
MNXR24132_i | H(+) + a trans-Δ3-cis-Δ5-dodecenoyl-[acp] + NADPH <=> a cis-Δ5-dodecenoyl-[acp] + NADP(+) | intracellular | 1.3.1.10 | - | -
MNXR37315_i | a 3-oxo-cis-Δ7-tetradecenoyl-[acp] + CO(2) + holo-[acyl-carrier protein] <=> a cis-Δ5-dodecenoyl-[acp] + a malonyl-[acp] | intracellular | 2.3.1.41 | MetaCyc_GCL9_1641_MONOMER or MetaCyc_GCL9_3050_MONOMER | -
MNXR37931_i | a cis-Δ3-decenoyl-[acp] + a malonyl-[acp] <=> a 3-oxo-cis-Δ5-dodecenoyl-[acp] + CO(2) + holo-[acyl-carrier protein] | intracellular | - | - | -
MNXR24130_i | H(+) + a 3-oxo-cis-Δ5-dodecenoyl-[acp] + NADPH <=> a 3R-hydroxy cis Δ5-dodecenoyl-[acp] + NADP(+) | intracellular | 1.1.1.100 | MetaCyc_GCL9_881_MONOMER or MetaCyc_GCL9_3052_MONOMER | -
MNXR24131_i | a trans-Δ3-cis-Δ5-dodecenoyl-[acp] + H2O <=> a 3R-hydroxy cis Δ5-dodecenoyl-[acp] | intracellular | 4.2.1.59 | - | -
MNXR23868_i | H(+) + NADPH + a 3-oxo-octanoyl-[acp] <=> a (R)-3-hydroxyoctanoyl-[acp] + NADP(+) | intracellular | 1.1.1.100 | MetaCyc_GCL9_881_MONOMER or MetaCyc_GCL9_3052_MONOMER | -
MNXR20007_i | H2O + a trans oct-2-enoyl-[acp] <=> a (R)-3-hydroxyoctanoyl-[acp] | intracellular | 4.2.1.59 | - | -
MNXR24442_i | NADPH + a 3-oxo-behenoyl-[acp] <=> NADP(+) + a (R)-3-hydroxybehenoyl-[acp] | intracellular | 1.1.1.100 | MetaCyc_GCL9_881_MONOMER or MetaCyc_GCL9_3052_MONOMER | -
MNXR64012_i | H(+) + a cis-delta19-3-oxo-C38:1-[acp] + NADPH <=> a cis-delta19-3-hydroxyC38:1-[acp] + NADP(+) | intracellular | 1.1.1.100 | MetaCyc_GCL9_881_MONOMER or MetaCyc_GCL9_3052_MONOMER | -
MNXR64040_i | H(+) + a cis,cis-delta7,19-3-oxo-C38:2-[acp] + NADPH <=> a cis,cis-delta7,19-3-hydroxyC38:2-[acp] + NADP(+) | intracellular | 1.1.1.100 | MetaCyc_GCL9_881_MONOMER or MetaCyc_GCL9_3052_MONOMER | -
MNXR20967_i | H(+) + a trans-Δ3-cis-Δ7-tetradecenoyl-[acp] + NADPH <=> a cis-Δ7-tetradecenoyl-[acp] + NADP(+) | intracellular | 1.3.1.10 | - | -
MNXR37316_i | a 3-oxo-cis-Δ9-hexadecenoyl-[acp] + CO(2) + holo-[acyl-carrier protein] <=> a cis-Δ7-tetradecenoyl-[acp] + a malonyl-[acp] | intracellular | 2.3.1.41 | - | -
MNXR64018_i | a cis-delta19-C38:1-[acp] + a malonyl-[acp] <=> a cis-delta21-3-oxo-C40:1-[acp] + CO(2) + holo-[acyl-carrier protein] | intracellular | 2.3.1.41 | MetaCyc_GCL9_1641_MONOMER or MetaCyc_GCL9_3050_MONOMER | -
MNXR37887_i | H2O + a palmitoyl-[acp] <=> H(+) + palmitate + holo-[acyl-carrier protein] | intracellular | 3.1.2.14 | - | -
MNXR64038_i | a cis-docos-3-enoyl-[acp] + a malonyl-[acp] <=> a cis-delta5-3-oxo-C24:1-[acp] + CO(2) + holo-[acyl-carrier protein] | intracellular | 2.3.1.41 | MetaCyc_GCL9_1641_MONOMER or MetaCyc_GCL9_3050_MONOMER | -
MNXR64080_i | H(+) + a cis-delta5-3-oxo-C24:1-[acp] + NADPH <=> a cis-delta5-3-hydroxyC24:1-[acp] + NADP(+) | intracellular | 1.1.1.100 | MetaCyc_GCL9_881_MONOMER or MetaCyc_GCL9_3052_MONOMER | -
MNXR23892_i | H(+) + a 3-oxo-cis-vaccenoyl-[acp] + NADPH <=> a (R)-3-hydroxy-cis-vaccenoyl-[acp] + NADP(+) | intracellular | 1.1.1.100 | - | -
MNXR23894_i | H(+) + a cis-vaccen-2-enoyl-[acp] + NADPH <=> a cis-vaccenoyl-[acp] + NADP(+) | intracellular | - | - | -
MNXR37890_i | H(+) + cis-vaccenate + holo-[acyl-carrier protein] <=> a cis-vaccenoyl-[acp] + H2O | intracellular | 3.1.2.14 | - | -
MNXR20965_i | H(+) + a 3-oxo-cis-Δ7-tetradecenoyl-[acp] + NADPH <=> a 3R-hydroxy cis Δ7-tetradecenoyl-[acp] + NADP(+) | intracellular | 1.1.1.100 | MetaCyc_GCL9_881_MONOMER or MetaCyc_GCL9_3052_MONOMER | -
MNXR20966_i | a 3R-hydroxy cis Δ7-tetradecenoyl-[acp] <=> a trans-Δ3-cis-Δ7-tetradecenoyl-[acp] + H2O | intracellular | 4.2.1.59 | - | -
MNXR21506_i | H(+) + a 3-oxo-glutaryl-[acp] methyl ester + NADPH <=> a 3R-hydroxyglutaryl-[acp] methyl ester + NADP(+) | intracellular | 1.1.1.100 | MetaCyc_GCL9_881_MONOMER or MetaCyc_GCL9_3052_MONOMER | -
MNXR21507_i | a 3R-hydroxyglutaryl-[acp] methyl ester <=> an enoylglutaryl-[acp] methyl ester + H2O | intracellular | 4.2.1.59 | - | -
MNXR64021_i | H(+) + a cis-delta11-3-oxo-C30:1-[acp] + NADPH <=> a cis-delta11-3-hydroxyC30:1-[acp] + NADP(+) | intracellular | 1.1.1.100 | MetaCyc_GCL9_881_MONOMER or MetaCyc_GCL9_3052_MONOMER | -
MNXR64085_i | H(+) + a cis,cis-delta11,29-3-oxo-C48:2-[acp] + NADPH <=> a cis,cis-delta11,29-3-hydroxy C48:2-[acp] + NADP(+) | intracellular | 1.1.1.100 | MetaCyc_GCL9_881_MONOMER or MetaCyc_GCL9_3052_MONOMER | -
MNXR64091_i | H(+) + a cis,cis-delta19,31-3-oxo-C50:2-[acp] + NADPH <=> a cis,cis-delta19,31-3-hydroxyC50:2-[acp] + NADP(+) | intracellular | 1.1.1.100 | MetaCyc_GCL9_881_MONOMER or MetaCyc_GCL9_3052_MONOMER | -
MNXR64035_i | H(+) + a cis-delta9-3-oxo-C28:1-[acp] + NADPH <=> a cis-delta9-3-hydroxyC28:1-[acp] + NADP(+) | intracellular | 1.1.1.100 | MetaCyc_GCL9_881_MONOMER or MetaCyc_GCL9_3052_MONOMER | -
MNXR64058_i | H(+) + a cis,cis-delta5,17-3-oxo-C36:2-[acp] + NADPH <=> a cis,cis-delta5,17-3-hydroxyC36:2[acp] + NADP(+) | intracellular | 1.1.1.100 | MetaCyc_GCL9_881_MONOMER or MetaCyc_GCL9_3052_MONOMER | -
MNXR64025_i | H(+) + a cis,cis-delta17,35-3-oxo-C54:2-[acp] + NADPH <=> a cis,cis-delta17,35-3-hydroxyC54:2-[acp] + NADP(+) | intracellular | 1.1.1.100 | MetaCyc_GCL9_881_MONOMER or MetaCyc_GCL9_3052_MONOMER | -
MNXR23861_i | H(+) + NADPH + an acetoacetyl-[acp] <=> NADP(+) + a (R)-3-hydroxybutanoyl-[acp] | intracellular | 1.1.1.100 | MetaCyc_GCL9_881_MONOMER or MetaCyc_GCL9_3052_MONOMER | -
MNXR20006_i | H2O + a crotonyl-[acp] <=> a (R)-3-hydroxybutanoyl-[acp] | intracellular | 4.2.1.59 | - | -
MNXR23864_i | H(+) + NADPH + a 3-oxo-hexanoyl-[acp] <=> an (R)-3-hydroxyhexanoyl-[acp] + NADP(+) | intracellular | 1.1.1.100 | MetaCyc_GCL9_881_MONOMER or MetaCyc_GCL9_3052_MONOMER | -
MNXR23865_i | H2O + a trans hex-2-enoyl-[acp] <=> an (R)-3-hydroxyhexanoyl-[acp] | intracellular | 4.2.1.59 | - | -
MNXR64031_i | H(+) + a cis,cis-delta13,25-3-oxo-C44:2-[acp] + NADPH <=> a cis,cis-delta13,25-3-hydroxyC44:2-[acp] + NADP(+) | intracellular | 1.1.1.100 | MetaCyc_GCL9_881_MONOMER or MetaCyc_GCL9_3052_MONOMER | -
MNXR64079_i | H(+) + a cis,cis-delta17,29-3-oxo-C48:2-[acp] + NADPH <=> a cis,cis-delta17,29-3-hydroxyC48:2-[acp] + NADP(+) | intracellular | 1.1.1.100 | MetaCyc_GCL9_881_MONOMER or MetaCyc_GCL9_3052_MONOMER | -
MNXR64075_i | H(+) + a cis,cis-delta11,23-3-oxo-C42:2-[acp] + NADPH <=> a cis,cis-delta11,23-3-hydroxyC42:2-[acp] + NADP(+) | intracellular | 1.1.1.100 | MetaCyc_GCL9_881_MONOMER or MetaCyc_GCL9_3052_MONOMER | -
MNXR64024_i | H(+) + a cis,cis-delta5,23-3-oxo-C42:2-[acp] + NADPH <=> a cis,cis-delta5,23-3-hydroxyC42:2-[acp] + NADP(+) | intracellular | 1.1.1.100 | MetaCyc_GCL9_881_MONOMER or MetaCyc_GCL9_3052_MONOMER | -
MNXR64074_i | H(+) + a cis,cis-delta21,39-3-oxo-C58:2-[acp] + NADPH <=> a cis,cis-delta21,39-3-hydroxyC58:2-[acp] + NADP(+) | intracellular | 1.1.1.100 | MetaCyc_GCL9_881_MONOMER or MetaCyc_GCL9_3052_MONOMER | -
MNXR23890_i | a petrosel-2-enoyl-[acp] + NADPH <=> a petroselinoyl-[acp] + NADP(+) | intracellular | 1.3.1.- | - | -
MNXR22954_i | H(+) + NADP(+) + a trans-3-enoyl-CoA <=> a 2-trans-4-cis-dienoyl-CoA + NADPH | intracellular | 1.3.1.34 | MetaCyc_GCL9_3059_MONOMER | -
MNXR22990_i | H(+) + NADPH + a trans-2,trans-4-dienoyl-CoA <=> a trans-2-enoyl-CoA + NADP(+) | intracellular | 1.3.1.34 | MetaCyc_GCL9_3059_MONOMER | -
MNXR20332_i | a cis-3-enoyl-CoA <=> a trans-2-enoyl-CoA | intracellular | 5.3.3.8 | - | -
MNXR61857_i | an oxidized electron-transfer flavoprotein + a 2,3,4-saturated fatty acyl CoA <=> a reduced electron-transfer flavoprotein + a trans-2-enoyl-CoA | intracellular | 1.3.8.- | MetaCyc_GCL9_925_MONOMER or MetaCyc_GCL9_1043_MONOMER or MetaCyc_GCL9_1459_MONOMER or MetaCyc_GCL9_1684_MONOMER or MetaCyc_GCL9_1853_MONOMER or MetaCyc_GCL9_1854_MONOMER or MetaCyc_GCL9_2554_MONOMER or MetaCyc_GCL9_2555_MONOMER or MetaCyc_GCL9_2838_MONOMER or MetaCyc_GCL9_2839_MONOMER | -
MNXR61470_i | a reduced electron-transfer flavoprotein + L-glutamine residue <=> an ubiquinol + an oxidized electron-transfer flavoprotein | intracellular | 1.5.5.1 | MetaCyc_GCL9_3048_MONOMER | -
MNXR61449_i | 2 a reduced c-type cytochrome + L-glutamine residue <=> an ubiquinol + 2 ferricytochrome c | intracellular | 1.10.2.2 | - | -
MNXR64189_i | succinate(2-) + L-glutamine residue <=> an ubiquinol + fumarate(2-) | intracellular | 1.3.5.1 | MetaCyc_GCL9_3637_MONOMER | -
MNXR62045_i | 5 H(+) + NADH(2-) + L-glutamine residue <=> 4 H(+) + an ubiquinol + NAD(+) | intracellular | 1.6.5.3 | MetaCyc_GCL9_3356_MONOMER or MetaCyc_GCL9_3357_MONOMER or MetaCyc_GCL9_3358_MONOMER or MetaCyc_GCL9_3359_MONOMER or MetaCyc_GCL9_3360_MONOMER or MetaCyc_GCL9_3361_MONOMER or MetaCyc_GCL9_3362_MONOMER or MetaCyc_GCL9_3363_MONOMER or MetaCyc_GCL9_3364_MONOMER or MetaCyc_GCL9_3366_MONOMER or MetaCyc_GCL9_3367_MONOMER or MetaCyc_GCL9_3368_MONOMER | -
MNXR63907_i | 8 H(+) + 2 H2O + 2 L-glutamine residue <=> 8 H(+) + 2 an ubiquinol + dioxygen | intracellular | 1.10.3.10 | MetaCyc_GCL9_2976_MONOMER or MetaCyc_GCL9_2977_MONOMER or MetaCyc_GCL9_2978_MONOMER or MetaCyc_GCL9_2979_MONOMER | -
MNXR63948_i | (S)-dihydroorotate + L-glutamine residue <=> an ubiquinol + orotate | intracellular | 1.3.5.2, 1.3.99.11 | - | -
MNXR63940_i | nitrite + H2O + L-glutamine residue <=> an ubiquinol + nitrate | intracellular | 1.7.99.4 | MetaCyc_GCL9_3345_MONOMER | -
MNXR63900_i | L-glutamine residue + sn-glycerol 3-phosphate(2-) <=> an ubiquinol + glycerone phosphate | intracellular | 1.1.5.3 | - | -
MNXR63906_i | 4 H(+) + 2 H2O + 2 L-glutamine residue <=> 4 H(+) + 2 an ubiquinol + dioxygen | intracellular | 1.10.3.- | MetaCyc_GCL9_2974_MONOMER | -
MNXR61961_i | beta-D-glucose + L-glutamine residue <=> an ubiquinol + D-glucono-1,5-lactone | intracellular | 1.1.5.2 | MetaCyc_GCL9_3103_MONOMER | -
MNXR21696_i | H(+) + an ubiquinol + S-adenosyl-L-homocysteine <=> S-adenosyl-L-methionine + a demethylated ubiquinol | intracellular | 2.1.1.64 | MetaCyc_GCL9_3741_MONOMER | -
R02961 | H(+) + DNA-6-Methyl-Amino-Purines + S-adenosyl-L-homocysteine <=> DNA-Adenines + S-adenosyl-L-methionine | intracellular | 2.1.1.72 | MetaCyc_GCL9_1897_MONOMER or MetaCyc_GCL9_2627_MONOMER or MetaCyc_GCL9_2695_MONOMER or MetaCyc_GCL9_3194_MONOMER | -
MNXR23718_i | H(+) + ubiquinol-7 + S-adenosyl-L-homocysteine <=> S-adenosyl-L-methionine + 3-demethylubiquinol-7 | intracellular | 2.1.1.64 | MetaCyc_GCL9_3741_MONOMER | -
MNXR57387_i | H(+) + N2-methylguanine1207 in 16S rRNA + S-adenosyl-L-homocysteine <=> guanine1207 in 16S rRNA + S-adenosyl-L-methionine | intracellular | 2.1.1.172 | MetaCyc_GCL9_3622_MONOMER | -
S-adenosyl-L-methionine:uroporphyrinogen-III C-methyltransferase | H(+) + S-adenosyl-L-homocysteine + precorrin-1(8-) <=> S-adenosyl-L-methionine + uroporphyrinogen III(8-) | intracellular | 2.1.1.107 | MetaCyc_GCL9_2984_MONOMER | -
MNXR1632_i | H(+) + S-adenosyl-L-homocysteine + ubiquinol-8 <=> S-adenosyl-L-methionine + 3-demethylubiquinol-8 | intracellular | 2.1.1.64 | MetaCyc_GCL9_3741_MONOMER | -
MNXR62055_i | H2O + 3-demethylubiquinol-8 + an oxidized electron acceptor <=> 5-methoxy-2-methyl-3-octaprenylhydroquinone + AH2 + dioxygen | intracellular | 1.14.-.- | - | -
MNXR36762_i | H(+) + 5-methoxy-2-methyl-3-octaprenylhydroquinone + S-adenosyl-L-homocysteine <=> S-adenosyl-L-methionine + 6-methoxy-2-octaprenylhydroquinone | intracellular | 2.1.1.201 | - | -
MNXR36761_i | H2O + NADP(+) + 6-methoxy-2-octaprenylhydroquinone <=> H(+) + 2-methoxy-6-(all-trans-octaprenyl)phenol + dioxygen + NADPH | intracellular | 1.14.13.- | - | -
MNXR23555_i | H(+) + H2O + dioxygen + L-phenylalanine <=> CO(2) + NH4(+) + hydrogen peroxide + phenylacetaldehyde | intracellular | - | - | -